Cardiolipin Biosynthesis CL(a-13:0/a-17:0/i-19:0/i-20:0)[rac] (SMP0366483)

Organism: Homo sapiens
Category: Metabolite Pathway / Metabolic

Description
Cardiolipin (CL) is an important component of the inner mitochondrial membrane where it constitutes about 20% of the total lipid composition. It is essential for the optimal function of numerous enzymes that are involved in mitochondrial energy metabolism (Wikipedia). Cardiolipin biosynthesis occurs mainly in the mitochondria, but there also exists an alternative synthesis route for CDP-diacylglycerol that takes place in the endoplasmic reticulum. This second route may supplement this pathway. All membrane-localized enzymes are coloured dark green in the image. First, dihydroxyacetone phosphate (or glycerone phosphate) from glycolysis is used by the cytosolic enzyme glycerol-3-phosphate dehydrogenase [NAD(+)] to synthesize sn-glycerol 3-phosphate. Second, the mitochondrial outer membrane enzyme glycerol-3-phosphate acyltransferase esterifies an acyl-group to the sn-1 position of sn-glycerol 3-phosphate to form 1-acyl-sn-glycerol 3-phosphate (lysophosphatidic acid or LPA). Third, the enzyme 1-acyl-sn-glycerol-3-phosphate acyltransferase converts LPA into phosphatidic acid (PA or 1,2-diacyl-sn-glycerol 3-phosphate) by esterifying an acyl-group to the sn-2 position of the glycerol backbone. PA is then transferred to the inner mitochondrial membrane to continue cardiolipin synthesis. Fourth, magnesium-dependent phosphatidate cytidylyltransferase catalyzes the conversion of PA into CDP-diacylglycerol. Fifth, CDP-diacylglycerol--glycerol-3-phosphate 3-phosphatidyltransferase synthesizes phosphatidylglycerophosphate (PGP). Sixth, phosphatidylglycerophosphatase and protein-tyrosine phosphatase dephosphorylates PGP to form phosphatidylglycerol (PG). Last, cardiolipin synthase catalyzes the synthesis of cardiolipin by transferring a phosphatidyl group from a second CDP-diacylglycerol to PG. It requires a divalent metal cation cofactor.

Proteins
Glycerol-3-phosphate dehydrogenase [NAD(+)], cytoplasmic (GPD1, P21695); 1-Acyl-sn-glycerol-3-phosphate acyltransferase epsilon (AGPAT5, Q9NUQ2); Phosphatidate cytidylyltransferase 2 (CDS2, O95674); CDP-diacylglycerol--glycerol-3-phosphate 3-phosphatidyltransferase, mitochondrial (PGS1, Q32NB8); Phosphatidylglycerophosphatase and protein-tyrosine phosphatase 1 (PTPMT1, Q8WUK0); Cardiolipin synthase (CRLS1, Q9UJA2); Glycerol-3-phosphate acyltransferase

Genes in the diagram
GPAM

Metabolites
Anteisoheptadecanoyl-CoA; Anteisotridecanoyl-CoA; CDP-DG(a-13:0/a-17:0); CDP-DG(i-19:0/i-20:0); Coenzyme A; Cytidine monophosphate; Cytidine triphosphate; Dihydroxyacetone phosphate; Glycerol 3-phosphate; Hydrogen Ion; LysoPA(a-13:0/0:0); NAD; NADH; PA(a-13:0/a-17:0); PG(16:0/16:0); PGP(a-13:0/a-17:0); Phosphate; Pyrophosphate; Water

Reactions among these elements
1. Dihydroxyacetone phosphate + NADH => Glycerol 3-phosphate + NAD; enzyme: Glycerol-3-phosphate dehydrogenase [NAD(+)], cytoplasmic (GPD1)
2. Anteisotridecanoyl-CoA + Glycerol 3-phosphate => Coenzyme A + LysoPA(a-13:0/0:0); enzyme: Glycerol-3-phosphate acyltransferase (GPAM)
3. LysoPA(a-13:0/0:0) + Anteisoheptadecanoyl-CoA => PA(a-13:0/a-17:0) + Coenzyme A; enzyme: 1-Acyl-sn-glycerol-3-phosphate acyltransferase epsilon (AGPAT5)
4. Cytidine triphosphate + PA(a-13:0/a-17:0) => Pyrophosphate + CDP-DG(a-13:0/a-17:0); enzyme: Phosphatidate cytidylyltransferase 2 (CDS2)
5. CDP-DG(a-13:0/a-17:0) + Glycerol 3-phosphate => PGP(a-13:0/a-17:0) + Cytidine monophosphate; enzyme: CDP-diacylglycerol--glycerol-3-phosphate 3-phosphatidyltransferase, mitochondrial (PGS1)

References
PMID 16678169, PMID 21173190, PMID 22409430, PMID 16460752, PMID 24549054, PMID 7772607, PMID 14702039, PMID 17974005